halo_metacycmodel_100 (Halo-GEM): L-isoleucine biosynthesis IV
Organism: an organism that the file does not name
4 reactions and 7 genes.

1. 2,3-dihydroxy-3-methylvalerate hydro-lyase;(R)-2,3-dihydroxy-3-methylpentanoate dehydratase;dihydroxy-acid dehydratase, EC 4.2.1.9
   (R)-2,3-dihydroxy-3-methylpentanoate → (S)-3-methyl-2-oxopentanoate + H2O  (system)
   Genes: TD01GL002565 or TD01GL002693

2. branched-chain-amino-acid aminotransferase;isoleucine transaminase;L-isoleucine:2-oxoglutarate aminotransferase, EC 2.6.1.42
   2-oxoglutarate + L-isoleucine ⇌ (S)-3-methyl-2-oxopentanoate + L-glutamate  (system)
   Genes: TD01GL000683

3. (S)-2-aceto-2-hydroxybutanoate synthase;acetohydroxybutanoate synthase;pyruvate:2-oxobutanoate acetaldehydetransferase (decarboxylating), EC 2.2.1.6
   2-oxobutanoate + H+ + pyruvate → (S)-2-aceto-2-hydroxybutanoate + CO2  (system)
   Genes: TD01GL003202 or TD01GL003203 or TD01GL003289

4. propionyl-CoA synthetase;propanoate:CoA ligase (AMP-forming);propionate-CoA ligase, EC 6.2.1.17
   ATP + CoA + propanoate → AMP + diphosphate + propanoyl-CoA  (system)
   Genes: TD01GL001777